A KEGG organism pathway
Organism: Chlorobium phaeobacteroides DSM 266 (Prokaryotes > Bacteria > Chlorobiota > Chlorobium) (part 6 of 6)
Genes are placed on KEGG's reference pathway by orthology. The organism may not use every step.

Further reactions:
* Hydroxyproline <=> L-1-Pyrroline-3-hydroxy-5-carboxylate. Hydroxyproline + NADP+ <=> L-1-Pyrroline-3-hydroxy-5-carboxylate + NADPH + H+ (R03293, EC 1.5.1.2). Catalysed by pyrroline-5-carboxylate reductase: Cpha266_2466.
* UMP <=> UTP. UTP + H2O <=> UMP + Diphosphate (R00662, EC 3.6.1.-). Catalysed by nucleoside triphosphate pyrophosphatase: Cpha266_1082.
* UMP <=> Uridine. UMP + H2O <=> Uridine + Orthophosphate (R00963, EC 3.1.3.5). Catalysed by 5'/3'-nucleotidase: Cpha266_2034.
* Thiamin diphosphate <=> Thiamin monophosphate. Thiamin diphosphate + H2O <=> Thiamin monophosphate + Orthophosphate (R00615, EC 3.6.1.-). Catalysed by ribosome biogenesis GTPase / thiamine phosphate phosphatase: Cpha266_1597.
* Thiamin diphosphate <=> Thiamin triphosphate. Thiamin diphosphate + ADP <=> Thiamin triphosphate + AMP (R11319, EC 2.7.4.3). Catalysed by adenylate kinase: Cpha266_1541.
* Inositol 1-phosphate <=> myo-Inositol. Inositol 1-phosphate + H2O <=> myo-Inositol + Orthophosphate (R01185, EC 3.1.3.25). Catalysed by myo-inositol-1(or 4)-monophosphatase: Cpha266_0543.
* 2-Polyprenyl-6-methoxy-1,4-benzoquinone <=> 2-Polyprenyl-3-methyl-6-methoxy-1,4-benzoquinone. 2-Polyprenyl-6-methoxy-1,4-benzoquinone + S-Adenosyl-L-methionine <=> 2-Polyprenyl-3-methyl-6-methoxy-1,4-benzoquinone + S-Adenosyl-L-homocysteine (R08774). Catalysed by demethylmenaquinone methyltransferase / 2-methoxy-6-polyprenyl-1,4-benzoquinol methylase: Cpha266_0478.
* Links Ubiquinol and Ubiquinone. 2 Ubiquinol + Oxygen + 4 H+ <=> 2 Ubiquinone + 2 H2O + 4 H+ (R11325, EC 7.1.1.7). Catalysed by cytochrome bd ubiquinol oxidase subunit I: Cpha266_0700; cytochrome bd ubiquinol oxidase subunit II: Cpha266_0699.
* meso-2,6-Diaminoheptanedioate <=> UDP-N-acetylmuramoyl-L-alanyl-gamma-D-glutamyl-meso-2,6-diaminopimelate. ATP + UDP-N-acetylmuramoyl-L-alanyl-D-glutamate + meso-2,6-Diaminoheptanedioate <=> ADP + Orthophosphate + UDP-N-acetylmuramoyl-L-alanyl-gamma-D-glutamyl-meso-2,6-diaminopimelate (R02788, EC 6.3.2.13). Catalysed by UDP-N-acetylmuramoyl-L-alanyl-D-glutamate--2,6-diaminopimelate ligase: Cpha266_2726.
* UDP-N-acetylmuramoyl-L-alanyl-gamma-D-glutamyl-meso-2,6-diaminopimelate <=> UDP-N-acetylmuramoyl-L-alanyl-D-glutamyl-6-carboxy-L-lysyl-D-alanyl-D-alanine. ATP + UDP-N-acetylmuramoyl-L-alanyl-gamma-D-glutamyl-meso-2,6-diaminopimelate + D-Alanyl-D-alanine <=> ADP + Orthophosphate + UDP-N-acetylmuramoyl-L-alanyl-D-glutamyl-6-carboxy-L-lysyl-D-alanyl-D-alanine (R04617, EC 6.3.2.10). Catalysed by UDP-N-acetylmuramoyl-tripeptide--D-alanyl-D-alanine ligase: Cpha266_2725.
* UDP-N-acetylmuramoyl-L-alanyl-D-glutamyl-6-carboxy-L-lysyl-D-alanyl-D-alanine <=> Undecaprenyl-diphospho-N-acetylmuramoyl-L-alanyl-D-glutamyl-meso-2,6-diaminopimeloyl-D-alanyl-D-alanine. UDP-N-acetylmuramoyl-L-alanyl-D-glutamyl-6-carboxy-L-lysyl-D-alanyl-D-alanine + di-trans,poly-cis-Undecaprenyl phosphate <=> UMP + Undecaprenyl-diphospho-N-acetylmuramoyl-L-alanyl-D-glutamyl-meso-2,6-diaminopimeloyl-D-alanyl-D-alanine (R05630, EC 2.7.8.13). Catalysed by phospho-N-acetylmuramoyl-pentapeptide-transferase: Cpha266_2724.
* Undecaprenyl-diphospho-N-acetylmuramoyl-L-alanyl-D-glutamyl-meso-2,6-diaminopimeloyl-D-alanyl-D-alanine <=> Undecaprenyl-diphospho-N-acetylmuramoyl-(N-acetylglucosamine)-L-alanyl-D-glutamyl-meso-2,6-diaminopimeloyl-D-alanyl-D-alanine. Undecaprenyl-diphospho-N-acetylmuramoyl-L-alanyl-D-glutamyl-meso-2,6-diaminopimeloyl-D-alanyl-D-alanine + UDP-N-acetyl-alpha-D-glucosamine <=> Undecaprenyl-diphospho-N-acetylmuramoyl-(N-acetylglucosamine)-L-alanyl-D-glutamyl-meso-2,6-diaminopimeloyl-D-alanyl-D-alanine + UDP (R05032, EC 2.4.1.227). Catalysed by UDP-N-acetylglucosamine--N-acetylmuramyl-(pentapeptide) pyrophosphoryl-undecaprenol N-acetylglucosamine transferase: Cpha266_2721.
* D-Glucuronolactone <=> D-Glucarate. D-Glucuronolactone + NAD+ + 2 H2O <=> D-Glucarate + NADH + H+ (R02957, EC 1.2.1.3). Catalysed by aldehyde dehydrogenase (NAD+): Cpha266_2158.
* Cobamide coenzyme <=> Adenosyl cobinamide phosphate. Cobamide coenzyme + H2O <=> Adenosyl cobinamide phosphate + alpha-Ribazole (R12857). Catalysed by adenosylcobalamin phosphodiesterase: Cpha266_1123.
* Indole-3-acetaldehyde <=> Indole-3-acetate. Indole-3-acetaldehyde + NAD+ + H2O <=> Indole-3-acetate + NADH + H+ (R02678, EC 1.2.1.3). Catalysed by aldehyde dehydrogenase (NAD+): Cpha266_2158.
* Phenylacetyl-CoA <=> Phenylacetic acid. Phenylacetyl-CoA + H2O <=> Phenylacetic acid + CoA (R09840, EC 3.1.2.-). Catalysed by acyl-CoA thioesterase: Cpha266_1470.
* 3-Hydroxyanthranilate <=> Cinnavalininate. 2 3-Hydroxyanthranilate + 4 Oxygen <=> Cinnavalininate + 2 Superoxide + 2 Hydrogen peroxide + 2 H+ (R02670, EC 1.11.1.21). Catalysed by catalase-peroxidase: Cpha266_0755.
* Nicotinate D-ribonucleotide <=> Nicotinate D-ribonucleoside. Nicotinate D-ribonucleotide + H2O <=> Nicotinate D-ribonucleoside + Orthophosphate (R03346, EC 3.1.3.5). Catalysed by 5'/3'-nucleotidase: Cpha266_2034.
* Nicotinate D-ribonucleoside <=> Nicotinate. Nicotinate D-ribonucleoside + Orthophosphate <=> Nicotinate + alpha-D-Ribose 1-phosphate + H+ (R02295, EC 2.4.2.1). Catalysed by purine-nucleoside phosphorylase: Cpha266_0702.
* NAD+ <=> NADP+. ATP + NAD+ <=> ADP + NADP+ (R00104, EC 2.7.1.23). Catalysed by NAD+ kinase: Cpha266_2573.
* dGDP <=> dGMP. ATP + dGMP <=> ADP + dGDP (R02090, EC 2.7.4.8). Catalysed by guanylate kinase: Cpha266_0375.
* dCDP <=> dCMP. ATP + dCMP <=> ADP + dCDP (R01665, EC 2.7.4.25). Catalysed by CMP/dCMP kinase: Cpha266_0417.
* L-Alanine <=> Pyruvate. L-Alanine + NAD+ + H2O <=> Pyruvate + Ammonia + NADH + H+ (R00396, EC 1.4.1.1). Catalysed by alanine dehydrogenase: Cpha266_0875, Cpha266_0906.
* L-Alanine <=> D-Alanine (R00401, EC 5.1.1.1). Catalysed by alanine racemase: Cpha266_2284.
* Indole <=> L-Tryptophan. L-Serine + Indole <=> L-Tryptophan + H2O (R00674, EC 4.2.1.20). Catalysed by tryptophan synthase alpha chain: Cpha266_1933; tryptophan synthase beta chain: Cpha266_1943; tryptophan synthase beta chain: Cpha266_0335.
* O-Phospho-L-serine <=> L-Cysteine. O-Phospho-L-serine + Hydrogen sulfide <=> L-Cysteine + Orthophosphate (R07274, EC 2.5.1.47). Catalysed by cysteine synthase: Cpha266_2364.
* dTTP <=> dTMP. dTTP + H2O <=> dTMP + Diphosphate (R11323, EC 3.6.1.-). Catalysed by nucleoside triphosphate pyrophosphatase: Cpha266_1082.
* Thymidine <=> dTMP. dTMP + H2O <=> Thymidine + Orthophosphate (R01569, EC 3.1.3.5). Catalysed by 5'/3'-nucleotidase: Cpha266_2034.
* 7,8-Diaminononanoate <=> 8-Amino-7-(carboxyamino)nonanoate. 7,8-Diaminononanoate + CO2 <=> 8-Amino-7-(carboxyamino)nonanoate (R12933, EC 6.3.3.3). Catalysed by dethiobiotin synthetase: Cpha266_0116.
* Biotin <=> Biotinyl-5'-AMP. ATP + Biotin <=> Diphosphate + Biotinyl-5'-AMP (R01074, EC 6.3.4.15). Catalysed by BirA family transcriptional regulator, biotin operon repressor / biotin---[acetyl-CoA-carboxylase] ligase: Cpha266_0111.
* Biotinyl-5'-AMP <=> Holo-[carboxylase]. Biotinyl-5'-AMP + Apo-[carboxylase] <=> AMP + Holo-[carboxylase] (R05145, EC 6.3.4.15). Catalysed by BirA family transcriptional regulator, biotin operon repressor / biotin---[acetyl-CoA-carboxylase] ligase: Cpha266_0111.
* alpha-Maltose 1-phosphate <=> Amylose. alpha-Maltose 1-phosphate + Amylose(n) <=> Orthophosphate + Amylose(n+2) (R09994, EC 2.4.99.16). Catalysed by starch synthase (maltosyl-transferring): Cpha266_2537.
* Starch <=> Dextrin. Starch <=> Dextrin + Maltose (R02112, EC 3.2.1.1). Catalysed by maltose alpha-D-glucosyltransferase / alpha-amylase: Cpha266_2536.
* Maltodextrin <=> Maltose. Maltodextrin + H2O <=> Maltose (R11262, EC 3.2.1.1). Catalysed by maltose alpha-D-glucosyltransferase / alpha-amylase: Cpha266_2536.
* Maltose <=> alpha,alpha-Trehalose (R01557, EC 5.4.99.16). Catalysed by maltose alpha-D-glucosyltransferase / alpha-amylase: Cpha266_2536.
* 3,4-Dihydroanhydrorhodovibrin <=> 3',4'-Dihydrorhodovibrin. 3,4-Dihydroanhydrorhodovibrin + H2O <=> 3',4'-Dihydrorhodovibrin (R07528, EC 4.2.1.131). Catalysed by carotenoid 1,2-hydratase: Cpha266_0428.
* 3-Dehydrosphinganine <=> Oxidized ceramide. 3-Dehydrosphinganine + Acyl-CoA <=> Oxidized ceramide + CoA (R13552, EC 2.3.1.-). Catalysed by bacterial ceramide synthase: Cpha266_1092.
* Reduced FMN <=> Dimethylbenzimidazole. Reduced FMN + Oxygen <=> Dimethylbenzimidazole + D-Erythrose 4-phosphate + H2O (R09083, EC 1.13.11.79). Catalysed by 5,6-dimethylbenzimidazole synthase: Cpha266_1116.
* Propanoate <=> Propanoyl-CoA. ATP + Propanoate + CoA <=> AMP + Diphosphate + Propanoyl-CoA (R00925, EC 6.2.1.17). Catalysed by propionyl-CoA synthetase: Cpha266_1168.
* D-Tagatose 6-phosphate <=> D-Tagatose 1,6-bisphosphate. D-Tagatose 6-phosphate + ATP <=> D-Tagatose 1,6-bisphosphate + ADP (R03236, EC 2.7.1.11). Catalysed by 6-phosphofructokinase 1: Cpha266_0589, Cpha266_2597.
* D-Tagatose 6-phosphate <=> D-Tagatose 1,6-bisphosphate. CTP + D-Tagatose 6-phosphate <=> CDP + D-Tagatose 1,6-bisphosphate (R03237, EC 2.7.1.11). Catalysed by 6-phosphofructokinase 1: Cpha266_0589, Cpha266_2597.
* D-Tagatose 6-phosphate <=> D-Tagatose 1,6-bisphosphate. UTP + D-Tagatose 6-phosphate <=> UDP + D-Tagatose 1,6-bisphosphate (R03238, EC 2.7.1.11). Catalysed by 6-phosphofructokinase 1: Cpha266_0589, Cpha266_2597.
* D-Tagatose 6-phosphate <=> D-Tagatose 1,6-bisphosphate. ITP + D-Tagatose 6-phosphate <=> IDP + D-Tagatose 1,6-bisphosphate (R03239, EC 2.7.1.11). Catalysed by 6-phosphofructokinase 1: Cpha266_0589, Cpha266_2597.
* myo-Inositol 4-phosphate <=> myo-Inositol. myo-Inositol 4-phosphate + H2O <=> myo-Inositol + Orthophosphate (R01186, EC 3.1.3.25). Catalysed by myo-inositol-1(or 4)-monophosphatase: Cpha266_0543.
* Agmatine <=> N-Carbamoylputrescine. Agmatine + H2O <=> N-Carbamoylputrescine + Ammonia (R01416, EC 3.5.3.12). Catalysed by agmatine deiminase: Cpha266_1901.
* N-Carbamoylputrescine <=> Putrescine. N-Carbamoylputrescine + H2O <=> Putrescine + CO2 + Ammonia (R01152, EC 3.5.1.53). Catalysed by N-carbamoylputrescine amidase: Cpha266_1903.
* 4-Aminobutyraldehyde <=> 4-Aminobutanoate. 4-Aminobutyraldehyde + NADP+ + H2O <=> 4-Aminobutanoate + NADPH + H+ (R01986, EC 1.2.1.3). Catalysed by aldehyde dehydrogenase (NAD+): Cpha266_2158.
* 4-Aminobutyraldehyde <=> 4-Aminobutanoate. 4-Aminobutyraldehyde + NAD+ + H2O <=> 4-Aminobutanoate + NADH + H+ (R02549, EC 1.2.1.3). Catalysed by aldehyde dehydrogenase (NAD+): Cpha266_2158.
* 3'-Phosphoadenylyl sulfate <=> Adenylyl sulfate. 3'-Phosphoadenylyl sulfate + H2O <=> Adenylyl sulfate + Orthophosphate (R00508, EC 3.1.3.7). Catalysed by bifunctional oligoribonuclease and PAP phosphatase NrnA: Cpha266_1538.
* sn-Glycerol 3-phosphate <=> Glycerone phosphate. sn-Glycerol 3-phosphate + NAD+ <=> Glycerone phosphate + NADH + H+ (R00842, EC 1.1.1.94). Catalysed by glycerol-3-phosphate dehydrogenase (NAD(P)+): Cpha266_2580.
* sn-Glycerol 3-phosphate <=> Glycerone phosphate. sn-Glycerol 3-phosphate + NADP+ <=> Glycerone phosphate + NADPH + H+ (R00844, EC 1.1.1.94). Catalysed by glycerol-3-phosphate dehydrogenase (NAD(P)+): Cpha266_2580.
* sn-Glycerol 3-phosphate <=> Glycerol. ATP + Glycerol <=> ADP + sn-Glycerol 3-phosphate (R00847, EC 2.7.1.30). Catalysed by glycerol kinase: Cpha266_2590.
* sn-Glycerol 3-phosphate <=> 1-Acyl-sn-glycerol 3-phosphate. Acyl phosphate + sn-Glycerol 3-phosphate <=> 1-Acyl-sn-glycerol 3-phosphate + Orthophosphate (R12241, EC 2.3.1.275). Catalysed by acyl phosphate:glycerol-3-phosphate acyltransferase: Cpha266_2581.
* CDP-diacylglycerol <=> Phosphatidylglycerophosphate. CDP-diacylglycerol + sn-Glycerol 3-phosphate <=> CMP + Phosphatidylglycerophosphate (R01801, EC 2.7.8.5). Catalysed by CDP-diacylglycerol---glycerol-3-phosphate 3-phosphatidyltransferase: Cpha266_0540, Cpha266_0669.
* Phosphatidylglycerophosphate <=> Phosphatidylglycerol. Phosphatidylglycerophosphate + H2O <=> Phosphatidylglycerol + Orthophosphate (R02029, EC 3.1.3.27). Catalysed by phosphatidylglycerophosphatase A: Cpha266_0670.
* D-Glucose 6-phosphate <=> D-Glucose. ATP + D-Glucose <=> ADP + D-Glucose 6-phosphate (R00299, EC 2.7.1.2). Catalysed by glucokinase: Cpha266_2372.
* D-Glucose 6-phosphate <=> D-Fructose 6-phosphate (R00771, EC 5.3.1.9). Catalysed by glucose-6-phosphate isomerase: Cpha266_1095.
* Cys-Gly <=> Glycine + L-Cysteine. Cys-Gly + H2O <=> L-Cysteine + Glycine (R00899, EC 3.4.11.1, 3.4.13.-). Catalysed by leucyl aminopeptidase: Cpha266_1537; dipeptidase D: Cpha266_1680.
* R-S-Cysteinylglycine <=> S-Substituted L-cysteine. R-S-Cysteinylglycine + H2O <=> S-Substituted L-cysteine + Glycine (R04951, EC 3.4.11.1, 3.4.13.-). Catalysed by leucyl aminopeptidase: Cpha266_1537; dipeptidase D: Cpha266_1680.
* Nitroalkane <=> Nitrite. Ethylnitronate + Oxygen + Reduced FMN <=> Acetaldehyde + Nitrite + FMN + H2O (R00025, EC 1.13.12.16). Catalysed by nitronate monooxygenase: Cpha266_0626.
* Trithionate <=> HSO3-. Trithionate + HO- + NAD+ + 2 H2O <=> 3 HSO3- + NADH + H+ (R00295, EC 1.8.1.22). Catalysed by dissimilatory sulfite reductase alpha subunit: Cpha266_0128; dissimilatory sulfite reductase beta subunit: Cpha266_0129; dissimilatory sulfite reductase flavoprotein subunit: Cpha266_0130.
* ITP <=> IMP. ITP + H2O <=> IMP + Diphosphate (R00720, EC 3.6.1.66). Catalysed by XTP/dITP diphosphohydrolase: Cpha266_0666.
* ITP <=> IDP. ATP + IDP <=> ADP + ITP (R00722, EC 2.7.4.6). Catalysed by nucleoside-diphosphate kinase: Cpha266_2368.
* Dolichyl phosphate D-mannose <=> GDP-mannose + Dolichyl phosphate. GDP-mannose + Dolichyl phosphate <=> GDP + Dolichyl phosphate D-mannose (R01009, EC 2.4.1.83). Catalysed by dolichol-phosphate mannosyltransferase: Cpha266_0221.
* O-Acetyl-L-homoserine <=> L-Homocysteine. O-Acetyl-L-homoserine + Hydrogen sulfide <=> L-Homocysteine + Acetate (R01287, EC 2.5.1.49). Catalysed by O-acetylhomoserine (thiol)-lyase: Cpha266_1767.
* Acyl-[acyl-carrier protein] <=> trans-2,3-Dehydroacyl-[acyl-carrier protein]. Acyl-[acyl-carrier protein] + NADP+ <=> trans-2,3-Dehydroacyl-[acyl-carrier protein] + NADPH + H+ (R01404, EC 1.3.1.10, 1.3.1.104). Catalysed by enoyl-[acyl-carrier protein] reductase I: Cpha266_0679; enoyl-[acyl-carrier protein] reductase III: Cpha266_1101.
* Cob(I)alamin <=> Cobamide coenzyme. ATP + Cob(I)alamin <=> Triphosphate + Cobamide coenzyme (R01492, EC 2.5.1.17). Catalysed by cob(I)alamin adenosyltransferase: Cpha266_1120.
* Deoxycytidine <=> dCMP. dCMP + H2O <=> Deoxycytidine + Orthophosphate (R01664, EC 3.1.3.5). Catalysed by 5'/3'-nucleotidase: Cpha266_2034.
* O-Acetyl-L-homoserine <=> L-Homoserine. Acetyl-CoA + L-Homoserine <=> CoA + O-Acetyl-L-homoserine (R01776, EC 2.3.1.31). Catalysed by homoserine O-acetyltransferase/O-succinyltransferase: Cpha266_1766.
* O-Acetyl-L-homoserine <=> L-Homocysteine. O-Acetyl-L-homoserine + Thiosulfate + Thioredoxin + H+ <=> L-Homocysteine + Sulfite + Thioredoxin disulfide + Acetate (R02026). Catalysed by O-acetylhomoserine (thiol)-lyase: Cpha266_1767.
* Imidazole-4-acetaldehyde <=> Imidazole-4-acetate. Imidazole-4-acetaldehyde + NAD+ + H2O <=> Imidazole-4-acetate + NADH + H+ (R04065, EC 1.2.1.3). Catalysed by aldehyde dehydrogenase (NAD+): Cpha266_2158.
* Nicotinamide-beta-riboside <=> Nicotinamide. Nicotinamide-beta-riboside + Orthophosphate <=> Nicotinamide + alpha-D-Ribose 1-phosphate (R02294, EC 2.4.2.1). Catalysed by purine-nucleoside phosphorylase: Cpha266_0702.
* Nicotinamide-beta-riboside <=> Nicotinamide D-ribonucleotide. Nicotinamide D-ribonucleotide + H2O <=> Nicotinamide-beta-riboside + Orthophosphate (R02323, EC 3.1.3.5). Catalysed by 5'/3'-nucleotidase: Cpha266_2034.
* Nicotinamide D-ribonucleotide <=> NAD+. ATP + Nicotinamide D-ribonucleotide <=> Diphosphate + NAD+ (R00137, EC 2.7.7.18). Catalysed by nicotinate-nucleotide adenylyltransferase: Cpha266_2703.
* Deoxyuridine <=> dUMP. dUMP + H2O <=> Deoxyuridine + Orthophosphate (R02102, EC 3.1.3.5). Catalysed by 5'/3'-nucleotidase: Cpha266_2034.
* Deoxyuridine <=> Uracil. Deoxyuridine + Orthophosphate <=> Uracil + 2-Deoxy-D-ribose 1-phosphate (R02484, EC 2.4.2.1). Catalysed by purine-nucleoside phosphorylase: Cpha266_0702.
* beta-D-Fructose 6-phosphate <=> alpha-D-Glucose 6-phosphate. alpha-D-Glucose 6-phosphate <=> beta-D-Fructose 6-phosphate (R02740, EC 5.3.1.9). Catalysed by glucose-6-phosphate isomerase: Cpha266_1095.
* 3-Oxoacyl-[acyl-carrier protein] <=> (3R)-3-Hydroxyacyl-[acyl-carrier protein]. (3R)-3-Hydroxyacyl-[acyl-carrier protein] + NADP+ <=> 3-Oxoacyl-[acyl-carrier protein] + NADPH + H+ (R02767, EC 1.1.1.100). Catalysed by 3-oxoacyl-[acyl-carrier protein] reductase: Cpha266_0435, Cpha266_1050, Cpha266_1102, Cpha266_2492.
* (3R)-3-Hydroxyacyl-[acyl-carrier protein] <=> trans-2,3-Dehydroacyl-[acyl-carrier protein]. (3R)-3-Hydroxyacyl-[acyl-carrier protein] <=> trans-2,3-Dehydroacyl-[acyl-carrier protein] + H2O (R10208, EC 4.2.1.59). Catalysed by 3-hydroxyacyl-[acyl-carrier-protein] dehydratase: Cpha266_1106; UDP-3-O-[3-hydroxymyristoyl] N-acetylglucosamine deacetylase / 3-hydroxyacyl-[acyl-carrier-protein] dehydratase: Cpha266_0541.
* UDP-N-acetylmuramoyl-L-alanine <=> UDP-N-acetylmuramoyl-L-alanyl-D-glutamate. ATP + UDP-N-acetylmuramoyl-L-alanine + D-Glutamate <=> ADP + Orthophosphate + UDP-N-acetylmuramoyl-L-alanyl-D-glutamate (R02783, EC 6.3.2.9). Catalysed by UDP-N-acetylmuramoylalanine--D-glutamate ligase: Cpha266_2723.
* UDP-N-acetylmuramoyl-L-alanyl-gamma-D-glutamyl-L-lysine <=> UDPMurNAc(oyl-L-Ala-D-gamma-Glu-L-Lys-D-Ala-D-Ala). ATP + UDP-N-acetylmuramoyl-L-alanyl-gamma-D-glutamyl-L-lysine + D-Alanyl-D-alanine <=> ADP + Orthophosphate + UDPMurNAc(oyl-L-Ala-D-gamma-Glu-L-Lys-D-Ala-D-Ala) (R04573, EC 6.3.2.10). Catalysed by UDP-N-acetylmuramoyl-tripeptide--D-alanyl-D-alanine ligase: Cpha266_2725.
* UDPMurNAc(oyl-L-Ala-D-gamma-Glu-L-Lys-D-Ala-D-Ala) <=> MurAc(oyl-L-Ala-D-gamma-Glu-L-Lys-D-Ala-D-Ala)-diphospho-undecaprenol. UDPMurNAc(oyl-L-Ala-D-gamma-Glu-L-Lys-D-Ala-D-Ala) + di-trans,poly-cis-Undecaprenyl phosphate <=> UMP + MurAc(oyl-L-Ala-D-gamma-Glu-L-Lys-D-Ala-D-Ala)-diphospho-undecaprenol (R05629, EC 2.7.8.13). Catalysed by phospho-N-acetylmuramoyl-pentapeptide-transferase: Cpha266_2724.
* MurAc(oyl-L-Ala-D-gamma-Glu-L-Lys-D-Ala-D-Ala)-diphospho-undecaprenol <=> Undecaprenyl-diphospho-N-acetylmuramoyl-(N-acetylglucosamine)-L-alanyl-gamma-D-glutamyl-L-lysyl-D-alanyl-D-alanine. MurAc(oyl-L-Ala-D-gamma-Glu-L-Lys-D-Ala-D-Ala)-diphospho-undecaprenol + UDP-N-acetyl-alpha-D-glucosamine <=> Undecaprenyl-diphospho-N-acetylmuramoyl-(N-acetylglucosamine)-L-alanyl-gamma-D-glutamyl-L-lysyl-D-alanyl-D-alanine + UDP (R05662, EC 2.4.1.227). Catalysed by UDP-N-acetylglucosamine--N-acetylmuramyl-(pentapeptide) pyrophosphoryl-undecaprenol N-acetylglucosamine transferase: Cpha266_2721.
* XTP <=> Xanthosine 5'-phosphate. XTP + H2O <=> Xanthosine 5'-phosphate + Diphosphate (R02720, EC 3.6.1.66). Catalysed by XTP/dITP diphosphohydrolase: Cpha266_0666.
* Pantetheine <=> Pantetheine 4'-phosphate. ATP + Pantetheine <=> ADP + Pantetheine 4'-phosphate (R02971, EC 2.7.1.33). Catalysed by type III pantothenate kinase: Cpha266_0835.
* UDP-N-acetylmuramoyl-L-alanine <=> UDP-N-acetylmuramate. ATP + UDP-N-acetylmuramate + L-Alanine <=> ADP + Orthophosphate + UDP-N-acetylmuramoyl-L-alanine (R03193, EC 6.3.2.8). Catalysed by UDP-N-acetylmuramate--alanine ligase: Cpha266_2720.
* 4-Trimethylammoniobutanal <=> 4-Trimethylammoniobutanoate. 4-Trimethylammoniobutanal + NAD+ + H2O <=> 4-Trimethylammoniobutanoate + NADH + H+ (R03283, EC 1.2.1.3). Catalysed by aldehyde dehydrogenase (NAD+): Cpha266_2158.
* 2',3'-Cyclic AMP <=> 3'-AMP. 2',3'-Cyclic AMP + H2O <=> 3'-AMP (R03537, EC 3.1.4.16). Catalysed by 2',3'-cyclic-nucleotide 2'-phosphodiesterase: Cpha266_0685.
* 3'-AMP <=> Adenosine. 3'-AMP + H2O <=> Adenosine + Orthophosphate (R01562, EC 3.1.3.6). Catalysed by 5'/3'-nucleotidase: Cpha266_2034.
* 2',3'-Cyclic UMP <=> 3'-UMP. 2',3'-Cyclic UMP + H2O <=> 3'-UMP (R03538, EC 3.1.4.16). Catalysed by 2',3'-cyclic-nucleotide 2'-phosphodiesterase: Cpha266_0685.
* 3'-UMP <=> Uridine. 3'-UMP + H2O <=> Uridine + Orthophosphate (R01877, EC 3.1.3.6). Catalysed by 5'/3'-nucleotidase: Cpha266_2034.
* Carbamate <=> Carbamoyl phosphate. ATP + Carbamate <=> ADP + Carbamoyl phosphate (R01395, EC 6.3.5.5). Catalysed by carbamoyl-phosphate synthase large subunit: Cpha266_0530, Cpha266_0599; carbamoyl-phosphate synthase small subunit: Cpha266_2459.
* D-Allose 6-phosphate <=> D-Allulose 6-phosphate (R09030, EC 5.3.1.6). Catalysed by ribose 5-phosphate isomerase B: Cpha266_1332.
* 2',3'-Cyclic CMP <=> 3'-CMP. 2',3'-Cyclic CMP + H2O <=> 3'-CMP (R03929, EC 3.1.4.16). Catalysed by 2',3'-cyclic-nucleotide 2'-phosphodiesterase: Cpha266_0685.
* 3'-CMP <=> Cytidine. 3'-CMP + H2O <=> Cytidine + Orthophosphate (R02370, EC 3.1.3.6). Catalysed by 5'/3'-nucleotidase: Cpha266_2034.
* 5-Hydroxyindoleacetaldehyde <=> 5-Hydroxyindoleacetate. 5-Hydroxyindoleacetaldehyde + NAD+ + H2O <=> 5-Hydroxyindoleacetate + H+ + NADH (R04903, EC 1.2.1.3). Catalysed by aldehyde dehydrogenase (NAD+): Cpha266_2158.
* Selenohomocysteine <=> L-Selenomethionine. Selenohomocysteine + 5-Methyltetrahydropteroyltri-L-glutamate <=> L-Selenomethionine + Tetrahydropteroyltri-L-glutamate (R09365, EC 2.1.1.13). Catalysed by 5-methyltetrahydrofolate--homocysteine methyltransferase: Cpha266_2102.
* L-Selenomethionine <=> Selenomethionyl-tRNA(Met). ATP + L-Selenomethionine + tRNA(Met) <=> AMP + Diphosphate + Selenomethionyl-tRNA(Met) (R04773, EC 6.1.1.10). Catalysed by methionyl-tRNA synthetase: Cpha266_1011.
* 2',3'-Cyclic GMP <=> Guanosine 3'-phosphate. 2',3'-Cyclic GMP + H2O <=> Guanosine 3'-phosphate (R05135, EC 3.1.4.16). Catalysed by 2',3'-cyclic-nucleotide 2'-phosphodiesterase: Cpha266_0685.
* Guanosine 3'-phosphate <=> Guanosine. Guanosine 3'-phosphate + H2O <=> Guanosine + Orthophosphate (R02148, EC 3.1.3.6). Catalysed by 5'/3'-nucleotidase: Cpha266_2034.
* trans-3-Chloroacrylic acid <=> trans-3-Chloroallyl aldehyde. trans-3-Chloroallyl aldehyde + H2O <=> trans-3-Chloroacrylic acid + 2 H+ (R05237, EC 1.2.1.3). Catalysed by aldehyde dehydrogenase (NAD+): Cpha266_2158.
* cis-3-Chloroacrylic acid <=> cis-3-Chloroallyl aldehyde. cis-3-Chloroallyl aldehyde + H2O <=> cis-3-Chloroacrylic acid + 2 H+ (R05238, EC 1.2.1.3). Catalysed by aldehyde dehydrogenase (NAD+): Cpha266_2158.
* Chloroacetic acid <=> Chloroacetaldehyde. Chloroacetaldehyde + NAD+ + H2O <=> Chloroacetic acid + NADH + H+ (R05286, EC 1.2.1.3). Catalysed by aldehyde dehydrogenase (NAD+): Cpha266_2158.
* Chlorophyll b <=> Chlorophyllide b. Chlorophyllide b + Phytyl diphosphate <=> Chlorophyll b + Diphosphate (R09067, EC 2.5.1.62). Catalysed by chlorophyll/bacteriochlorophyll a synthase: Cpha266_0583, Cpha266_1449.
* (S)-2-Aminobutanoate <=> 2-Oxobutanoate. (S)-2-Aminobutanoate + 2-Oxoglutarate <=> 2-Oxobutanoate + L-Glutamate (R10991, EC 2.6.1.42). Catalysed by branched-chain amino acid aminotransferase: Cpha266_0588.
* Acyl-[acyl-carrier protein] <=> Acyl phosphate. Acyl-[acyl-carrier protein] + Orthophosphate <=> Acyl phosphate + Acyl-carrier protein (R12240, EC 2.3.1.274). Catalysed by phosphate acyltransferase: Cpha266_2489.
* Acyl-[acyl-carrier protein] + Malonyl-[acyl-carrier protein] <=> 3-Oxoacyl-[acyl-carrier protein] + CO2 + Acyl-carrier protein (R02768, EC 2.3.1.179). Catalysed by 3-oxoacyl-[acyl-carrier-protein] synthase II: Cpha266_1103, Cpha266_2494.
* Magnesium protoporphyrin monomethyl ester + S-Adenosyl-L-methionine + H2O <=> 13(1)-Hydroxy-magnesium-protoporphyrin IX 13-monomethyl ester + 5'-Deoxyadenosine + L-Methionine (R06268, EC 1.21.98.3). Catalysed by anaerobic magnesium-protoporphyrin IX monomethyl ester cyclase: Cpha266_2315.
* 13(1)-Hydroxy-magnesium-protoporphyrin IX 13-monomethyl ester + S-Adenosyl-L-methionine <=> 13(1)-Oxo-magnesium-protoporphyrin IX 13-monomethyl ester + 5'-Deoxyadenosine + L-Methionine (R06269, EC 1.21.98.3). Catalysed by anaerobic magnesium-protoporphyrin IX monomethyl ester cyclase: Cpha266_2315.
* 13(1)-Oxo-magnesium-protoporphyrin IX 13-monomethyl ester + S-Adenosyl-L-methionine <=> Divinylprotochlorophyllide + 5'-Deoxyadenosine + L-Methionine (R06270, EC 1.21.98.3). Catalysed by anaerobic magnesium-protoporphyrin IX monomethyl ester cyclase: Cpha266_2315.

Other genes on the map:
* Cpha266_0148: cytochrome c, class I [K00406]
* Cpha266_2544: ATP synthase F1 subcomplex alpha subunit [K02111; EC 7.1.2.2, 7.2.2.1]
* Cpha266_0049: ATP synthase F1 subcomplex beta subunit [K02112; EC 7.1.2.2, 7.2.2.1]
* Cpha266_2706: ATP synthase F1 subcomplex delta subunit [K02113]
* Cpha266_0048: ATP synthase F1 subcomplex epsilon subunit [K02114]
* Cpha266_2543: ATP synthase F1 subcomplex gamma subunit [K02115]
* Cpha266_0430: Cytochrome b/b6, N-terminal domain [K02635]
* Cpha266_2727: Peptidoglycan glycosyltransferase [K03587; EC 3.4.16.4]
* Cpha266_0170: monofunctional biosynthetic peptidoglycan transglycosylase [K03814; EC 2.4.99.28]
* Cpha266_0611: FAD-dependent pyridine nucleotide-disulfide oxidoreductase [K03885; EC 1.6.5.9]
* Cpha266_1073: NADH dehydrogenase [K03885; EC 1.6.5.9]
* Cpha266_0301: penicillin-binding protein, 1A family [K05366; EC 2.4.99.28, 3.4.16.4]
* Cpha266_0817: peptidoglycan glycosyltransferase [K05515; EC 3.4.16.4]
* Cpha266_1420: Serine-type D-Ala-D-Ala carboxypeptidase [K07258; EC 3.4.16.4]
* Cpha266_0171: C-type cytochrome, putative [K08738]
* Cpha266_1269: cytochrome c, class I [K08738]
* Cpha266_2305: NAD-dependent epimerase/dehydratase [K28561; EC 1.-.-.-]

Name of this pathway: Metabolic pathways - Chlorobium phaeobacteroides DSM 266
KEGG pathway cph01100

Modules complete in this genome:
* Valine/isoleucine biosynthesis, pyruvate => valine / 2-oxobutanoate => isoleucine (M00019)
* Cysteine biosynthesis, serine => cysteine (M00021)
* Tryptophan biosynthesis, chorismate => tryptophan (M00023)
* C10-C20 isoprenoid biosynthesis, bacteria (M00364)
* Ornithine biosynthesis, glutamate => ornithine (M00028)
* Methionine degradation (M00035)
* Adenine ribonucleotide biosynthesis, IMP => ADP,ATP (M00049)
* Guanine ribonucleotide biosynthesis, IMP => GDP,GTP (M00050)
* Pyrimidine ribonucleotide biosynthesis, UMP => UDP/UTP,CDP/CTP (M00052)
* beta-Oxidation, acyl-CoA synthesis (M00086)
* CMP-KDO biosynthesis, ribulose-5P => CMP-KDO (M00063)
* ADP-LDmanHep biosynthesis, sedoheptulose-7P => ADP-LDmanHep (M00064)
* Citrate cycle, first carbon oxidation, oxaloacetate => 2-oxoglutarate (M00010)
* Citrate cycle, second carbon oxidation, 2-oxoglutarate => oxaloacetate (M00011)
* Gluconeogenesis, oxaloacetate => fructose-6P (M00003)
* Pentose phosphate pathway (Pentose phosphate cycle) (M00004)
* PRPP biosynthesis, ribose-5P => PRPP (M00005)
* Pentose phosphate pathway, oxidative phase, glucose-6P => ribulose-5P (M00006)
* Menaquinone biosynthesis, chorismate (+ polyprenyl-PP) => menaquinol (M00116)
* Pentose phosphate pathway, non-oxidative phase, fructose-6P => ribose-5P (M00007)
* Proline biosynthesis, glutamate => proline (M00015)
* Threonine biosynthesis, aspartate => homoserine => threonine (M00018)
* Coenzyme A biosynthesis, pantothenate => CoA (M00120)
* Heme biosynthesis, plants and bacteria, glutamate => heme (M00121)
* Biotin biosynthesis, pimeloyl-ACP/CoA => biotin (M00123)
* C5 isoprenoid biosynthesis, non-mevalonate pathway (M00096)
* Reductive citrate cycle (Arnon-Buchanan cycle) (M00173)
* Glycine cleavage system (M00621)
* Pimeloyl-ACP biosynthesis, BioC-BioH pathway, malonyl-ACP => pimeloyl-ACP (M00572)
* F-type ATPase, prokaryotes and chloroplasts (M00157)
* Leucine biosynthesis, 2-oxoisovalerate => 2-oxoisocaproate (M00432)
* Fatty acid biosynthesis, initiation (M00082)
* Fatty acid biosynthesis, elongation (M00083)
* CAM (Crassulacean acid metabolism), dark (M00168)
* Pyruvate oxidation, pyruvate => acetyl-CoA (M00307)
* Phosphatidylethanolamine (PE) biosynthesis, PA => PS => PE (M00093)
* Nitrogen fixation, nitrogen => ammonia (M00175)
* L-threo-Tetrahydrobiopterin biosynthesis, GTP => L-threo-BH4 (M00843)
* Arginine biosynthesis, ornithine => arginine (M00844)
* dTDP-L-Rha biosynthesis, Glc-1P => dTDP-L-Rha (M00793)
* GDP-L-Fuc biosynthesis, GDP-Man => GDP-L-Fuc (M01016)
* PreQ1 biosynthesis, GTP => 7-Aminomethyl-7-deazaguanine (M00988)
* UDP-GlcA/GalA biosynthesis, UDP-Glc => UDP-GlcA => UDP-GalA (M00999)
* UDP-QuiNAc biosynthesis, UDP-GlcNAc => UDP-QuiNAc (M01009)
* Sulfide oxidation, sulfide => sulfur (M00985)
* GDP-Man biosynthesis, Fru-6P => GDP-Man (M01000)

Related pathways:
* Glycolysis / Gluconeogenesis; Citrate cycle (TCA cycle); Pentose phosphate pathway; Pentose and glucuronate interconversions; Fructose and mannose metabolism; Galactose metabolism; Ascorbate and aldarate metabolism; Fatty acid biosynthesis; Fatty acid degradation; Ubiquinone and other terpenoid-quinone biosynthesis; Oxidative phosphorylation; Arginine biosynthesis; Purine metabolism; Pyrimidine metabolism; Alanine, aspartate and glutamate metabolism; Glycine, serine and threonine metabolism; Monobactam biosynthesis; Cysteine and methionine metabolism; Valine, leucine and isoleucine degradation; Valine, leucine and isoleucine biosynthesis; Lysine biosynthesis; Lysine degradation; Arginine and proline metabolism; Carbapenem biosynthesis; Histidine metabolism; Tyrosine metabolism; Phenylalanine metabolism; Tryptophan metabolism; Phenylalanine, tyrosine and tryptophan biosynthesis; Novobiocin biosynthesis; beta-Alanine metabolism; Selenocompound metabolism; D-Amino acid metabolism; Glutathione metabolism; Starch and sucrose metabolism; Amino sugar and nucleotide sugar metabolism; Streptomycin biosynthesis; Polyketide sugar unit biosynthesis; Acarbose and validamycin biosynthesis; Lipopolysaccharide biosynthesis; O-Antigen nucleotide sugar biosynthesis; Exopolysaccharide biosynthesis; Peptidoglycan biosynthesis; Teichoic acid biosynthesis; Glycerolipid metabolism; Inositol phosphate metabolism; Glycerophospholipid metabolism; Pyruvate metabolism; Chloroalkane and chloroalkene degradation; Glyoxylate and dicarboxylate metabolism; Nitrotoluene degradation; Propanoate metabolism; Butanoate metabolism; C5-Branched dibasic acid metabolism; One carbon pool by folate; Methane metabolism; Carbon fixation by Calvin cycle; Other carbon fixation pathways; Thiamine metabolism; Riboflavin metabolism; Vitamin B6 metabolism; Nicotinate and nicotinamide metabolism; Pantothenate and CoA biosynthesis; Biotin metabolism; Lipoic acid metabolism; Folate biosynthesis; Porphyrin metabolism; Terpenoid backbone biosynthesis; Carotenoid biosynthesis; Nitrogen metabolism; Sulfur metabolism
